One subsystem of S48_minglc_871_04-11-2021 (andreas-wagner-uzh/community-assembly-2022), a genome-scale metabolic model of an organism or community that the file does not name: 8 reactions.
The model file names no subsystems; reactions are grouped by the subsystem or pathway that their identifiers have in BiGG, VMH, KEGG or MetaCyc, so a group may be only a fragment of its pathway.

reaction | equation | compartment | EC | gene rule | PMID
L-Alanine:NAD+ oxidoreductase (deaminating) | NADH + NH3 + Pyruvate + H+ -> H2O + NAD + L-Alanine | cytosol | - | - | -
L-Glutamine:pyruvate aminotransferase | Pyruvate + L-Glutamine -> L-Alanine + 2-Oxoglutaramate | cytosol | - | - | -
L-1-Pyrroline-5-carboxylate:NAD+ oxidoreductase | 2 H2O + NADP + 1pyr5c -> NADPH + L-Glutamate + H+ | cytosol | - | - | -
L-Glutamate:NADP+ oxidoreductase (deaminating) | H2O + NADP + L-Glutamate <-> NADPH + NH3 + 2-Oxoglutarate + H+ | cytosol | - | - | -
L-glutamate:NAD+ oxidoreductase (transaminating) | NADH + 2-Oxoglutarate + L-Glutamine + H+ -> NAD + 2 L-Glutamate | cytosol | - | - | -
L-Glutamate:NAD+ oxidoreductase (deaminating) | H2O + NAD + L-Glutamate <-> NADH + NH3 + 2-Oxoglutarate + H+ | cytosol | - | - | -
N-Carbamoyl-L-aspartate amidohydrolase | H2O + cbasp -> CO2 + NH3 + L-Aspartate | cytosol | - | - | -
L-Aspartate 4-carboxy-lyase | L-Aspartate -> CO2 + L-Alanine | cytosol | - | - | -

Subsystem: Alanine, aspartate and glutamate metabolism